Organism: Homo sapiens
Category: Metabolic

Summary:
A triglyceride (TG, triacylglycerol, TAG, or triacylglyceride) is an ester derived from glycerol and three fatty acids. Triglycerides are the main constituents of body fat in humans and other animals, as well as vegetable fat. They are also present in the blood to enable the bidirectional transference of adipose fat and blood glucose from the liver, and are a major component of human skin oils. (Wikipedia) De novo biosynthesis of triglycerides is also known as the phosphatidic acid pathway, and it is mainly associated with the liver and adipose tissue. All membrane-localized enzymes are coloured dark green in the image. First, dihydroxyacetone phosphate (or glycerone phosphate) from glycolysis is used by the cytosolic enzyme glycerol-3-phosphate dehydrogenase [NAD(+)] to synthesize sn-glycerol 3-phosphate. Second, the mitochondrial outer membrane enzyme glycerol-3-phosphate acyltransferase esterifies an acyl-group to the sn-1 position of sn-glycerol 3-phosphate to form 1-acyl-sn-glycerol 3-phosphate (lysophosphatidic acid or LPA). The next three steps are localized to the endoplasmic reticulum membrane. The enzyme 1-acyl-sn-glycerol-3-phosphate acyltransferase converts LPA into phosphatidic acid (1,2-diacyl-sn-glycerol 3-phosphate) by esterifying an acyl-group to the sn-2 position of the glycerol backbone. Next, magnesium-dependent phosphatidate phosphatase catalyzes the conversion of phosphatidic acid into diacylglycerol. Last, the enzyme diacylglycerol O-acyltransferase synthesizes triacylglycerol from diacylglycerol and a fatty acyl-CoA.

Reactions:
1. NADH + Dihydroxyacetone phosphate + Hydrogen Ion => NAD + Glycerol 3-phosphate; catalysed by Glycerol-3-phosphate dehydrogenase [NAD(+)], cytoplasmic (GPD1)
2. Dihomo-gamma-Linolenoyl-CoA + Glycerol 3-phosphate => Coenzyme A + LPA(20:3(8Z,11Z,14Z)/0:0); catalysed by Glycerol-3-phosphate acyltransferase 1, mitochondrial (GPAM)
3. Clupanodonoyl-CoA + LPA(20:3(8Z,11Z,14Z)/0:0) => Coenzyme A + PA(20:3(8Z,11Z,14Z)/22:5(7Z,10Z,13Z,16Z,19Z)); catalysed by 1-acyl-sn-glycerol-3-phosphate acyltransferase alpha (AGPAT1)
4. Water + PA(20:3(8Z,11Z,14Z)/22:5(7Z,10Z,13Z,16Z,19Z)) => Phosphate + DG(20:3(8Z,11Z,14Z)/22:5(7Z,10Z,13Z,16Z,19Z)/0:0); catalysed by Phosphatidate phosphatase LPIN1 (LPIN1)
5. DG(20:3(8Z,11Z,14Z)/22:5(7Z,10Z,13Z,16Z,19Z)/0:0) + Stearidonoyl-CoA => Coenzyme A + TG(20:3(8Z,11Z,14Z)/22:5(7Z,10Z,13Z,16Z,19Z)/18:4(6Z,9Z,12Z,15Z)); catalysed by Diacylglycerol O-acyltransferase 1 (DGAT1)

Linked pathways:
Glycolysis via Dihydroxyacetone phosphate

Proteins:
Glycerol-3-phosphate acyltransferase 1, mitochondrial (GPAM, Q9HCL2); Glycerol-3-phosphate dehydrogenase [NAD(+)], cytoplasmic (GPD1, P21695); 1-acyl-sn-glycerol-3-phosphate acyltransferase alpha (AGPAT1, Q99943); Diacylglycerol O-acyltransferase 1 (DGAT1, O75907); Phosphatidate phosphatase LPIN1 (LPIN1, Q14693)

Metabolites:
Clupanodonoyl-CoA; Coenzyme A; DG(20:3(8Z,11Z,14Z)/22:5(7Z,10Z,13Z,16Z,19Z)/0:0); Dihomo-gamma-Linolenoyl-CoA; Dihydroxyacetone phosphate; Glycerol 3-phosphate; Hydrogen Ion; LPA(20:3(8Z,11Z,14Z)/0:0); NAD; NADH; PA(20:3(8Z,11Z,14Z)/22:5(7Z,10Z,13Z,16Z,19Z)); Phosphate; Stearidonoyl-CoA; TG(20:3(8Z,11Z,14Z)/22:5(7Z,10Z,13Z,16Z,19Z)/18:4(6Z,9Z,12Z,15Z)); Water

References:
PMID 18238778, PMID 21873652, PMID 16214399, PMID 8944226, PMID 24549054, PMID 7772607, PMID 14702039, PMID 17974005

Pathway: De Novo Triacylglycerol Biosynthesis TG(20:3(8Z,11Z,14Z)/22:5(7Z,10Z,13Z,16Z,19Z)/18:4(6Z,9Z,12Z,15Z)) (SMP0035220, PW036122)